N-Glycan biosynthesis in Cyanothece sp. (strain PCC 8802)
Subsystem of Path2Models BMID000000141964, a genome-scale metabolic model of Cyanothece sp. (strain PCC 8802). It holds 1 reaction and 3 genes.
The model assigns no subsystems; reactions are grouped by the KEGG pathway of their KEGG reaction, so a group may be only a fragment of its pathway. Arrows are two-way because the pipeline did not curate directions.

1. GDPmannose:dolichyl-phosphate O-beta-D-mannosyltransferase (MNXR59218_i), EC 2.4.1.83
   H(+) + GDP-alpha-D-mannose + Dolichyl phosphate ⇌ Dolichyl phosphate D-mannose + GDP(2-)  (intracellular)
   Genes: Cyan8802_0394 or Cyan8802_2085 or Cyan8802_3936
   KEGG R01009